gapfilled_cpd00009_c0 (C-CoMP-STC/GEM-mit1002): Cysteine and methionine metabolism
Organism: an organism or community that the file does not name
17 reactions and 20 genes.
The model file names no subsystems; reactions are grouped by the subsystem or pathway that their identifiers have in BiGG, VMH, KEGG or MetaCyc, so a group may be only a fragment of its pathway.

reaction | equation | compartment | EC | gene rule | PMID
acetyl-CoA:L-serine O-acetyltransferase | Acetyl-CoA + L-Serine => CoA + O-Acetyl-L-serine | cytosol | 2.3.1.30 | 148 or 1023 or 2707 | -
O3-acetyl-L-serine:hydrogen-sulfide 2-amino-2-carboxyethyltransferase | H2S + O-Acetyl-L-serine => Acetate + L-Cysteine | cytosol | 2.5.1.47, 2.5.1.65 | 2152 | -
L-Cysteine:2-oxoglutarate aminotransferase | 2-Oxoglutarate + L-Cysteine <=> L-Glutamate + Mercaptopyruvate | cytosol | 2.6.1.1, 2.6.1.3 | 2073 or 2183 | -
3-Sulfino-L-alanine:2-oxoglutarate aminotransferase | 2-Oxoglutarate + 3-Sulfinoalanine <=> L-Glutamate + 3-Sulfinopyruvate | cytosol | 2.6.1.1 | - | -
O-Succinyl-L-homoserine succinate-lyase (adding cysteine) | L-Cysteine + O-Succinyl-L-homoserine <=> Succinate + H+ + (2R)-2-azaniumyl-4-{[(2R)-2-azaniumyl-2-carboxylatoethyl]sulfanyl}butanoate | cytosol | 2.5.1.48, 4.2.99.9 | 2180 or 3053 | -
Methylthioadenosine methylthioribohydrolase | H2O + 5-Methylthioadenosine <=> Adenine + 5-Methylthio-D-ribose | cytosol | 3.2.2.16, 3.2.2.9 | (3767 or 3037) and (3767 or 3037) | -
S-Adenosyl-L-homocysteine homocysteinylribohydrolase | H2O + S-Adenosyl-homocysteine <=> Adenine + S-Ribosylhomocysteine | cytosol | 3.2.2.9 | 3767 or 3037 | -
Acetyl-CoA:L-homoserine O-acetyltransferase | Acetyl-CoA + L-Homoserine => CoA + O-Acetyl-L-homoserine | cytosol | 2.3.1.31 | 1397 | -
O-acetyl-L-homoserine acetate-lyase (L-homocysteine forming) | H2S2O3 + O-Acetyl-L-homoserine + trdrd => Acetate + H+ + Sulfite + Homocysteine + trdox | cytosol | - | 2180 or 3053 | -
5-Methyltetrahydropteroyltri-L-glutamate:L-homocysteine S-methyltransferase | Homocysteine + 5-Methyltetrahydropteroyltri-L-glutamate <=> L-Methionine + Tetrahydropteroyltri-L-glutamate | cytosol | 2.1.1.14 | 2265 | -
ATP:L-methionine S-adenosyltransferase | H2O + ATP + L-Methionine => Phosphate + PPi + S-Adenosyl-L-methionine + H+ | cytosol | 2.5.1.6 | 838 | -
L-methionine:oxidized-thioredoxin S-oxidoreductase | H2O + L-Methionine + trdox <=> L-Methionine S-oxide + trdrd | cytosol | 1.8.4.13, 1.8.4.14 | 1942 or 3315 or 2968 | -
5-Methyltetrahydrofolate:L-homocysteine S-methyltransferase | Homocysteine + 5-Methyltetrahydrofolate <=> L-Methionine + Tetrahydrofolate | cytosol | 2.1.1.13 | 1086 or 1085 | -
S-Adenosyl-L-homocysteine hydrolase | H2O + S-Adenosyl-homocysteine <=> Homocysteine + Adenosine | cytosol | 3.3.1.1 | 3168 | -
O-acetyl-L-homoserine:hydrogen sulfide S-(3-amino-3-carboxypropyl)transferase | H2S + O-Acetyl-L-homoserine => Acetate + Homocysteine | cytosol | 2.5.1.49, 4.2.99.10 | 2180 or 3053 | -
Succinyl-CoA:L-homoserine O-succinyltransferase | Succinyl-CoA + L-Homoserine => CoA + O-Succinyl-L-homoserine | cytosol | 2.3.1.46 | 1084 | -
O4-succinyl-L-homoserine:hydrogen sulfide S-(3-amino-3-carboxypropyl)transferase | H2S + O-Succinyl-L-homoserine => Succinate + Homocysteine | cytosol | 2.5.1.-, 2.5.1.48 | 2180 or 3053 | -

Genes: 148, 1023, 2707, 3767, 3037, 2152, 2180, 3053, 2265, 838, 2073, 2183, 1942, 3315, 2968, 1397, 1086, 1085, 3168, 1084